Fatty acid biosynthesis - Sinorhizobium meliloti BL225C
KEGG pathway smq00061
Organism: Sinorhizobium meliloti BL225C (Prokaryotes > Bacteria > Alphaproteobacteria > Sinorhizobium)
Projected from a reference pathway through KEGG orthologs, so not all of it need apply to this organism.
Only part of this genome's gene assignments is listed here.
Class: Metabolism > Lipid metabolism

Fatty acid biosynthesis, elongation (module M00083, complete in this genome)
1) Acetyl-[acyl-carrier protein] + Malonyl-[acyl-carrier protein] => Acetoacetyl-[acp]. Acetyl-[acyl-carrier protein] + Malonyl-[acyl-carrier protein] <=> Acetoacetyl-[acp] + CO2 + Acyl-carrier protein (R04355, EC 2.3.1.179). Catalysed by 3-oxoacyl-[acyl-carrier-protein] synthase II: SinmeB_1751.
2) Acetoacetyl-[acp] <=> (3R)-3-Hydroxybutanoyl-[acyl-carrier protein]. (3R)-3-Hydroxybutanoyl-[acyl-carrier protein] + NADP+ <=> Acetoacetyl-[acp] + NADPH + H+ (R04533, EC 1.1.1.100). Catalysed by 3-oxoacyl-[acyl-carrier protein] reductase: SinmeB_3709, SinmeB_5415.
3) (3R)-3-Hydroxybutanoyl-[acyl-carrier protein] <=> But-2-enoyl-[acyl-carrier protein]. (3R)-3-Hydroxybutanoyl-[acyl-carrier protein] <=> But-2-enoyl-[acyl-carrier protein] + H2O (R04428, EC 4.2.1.59). Catalysed by 3-hydroxyacyl-[acyl-carrier protein] dehydratase / trans-2-decenoyl-[acyl-carrier protein] isomerase: SinmeB_3352; 3-hydroxyacyl-[acyl-carrier-protein] dehydratase: SinmeB_1753.
4) But-2-enoyl-[acyl-carrier protein] <=> Butyryl-[acp]. Reaction R04429 or R04430.
5) Butyryl-[acp] + Malonyl-[acyl-carrier protein] => 3-Oxohexanoyl-[acp]. Butyryl-[acp] + Malonyl-[acyl-carrier protein] <=> 3-Oxohexanoyl-[acp] + CO2 + Acyl-carrier protein (R04952, EC 2.3.1.179). Catalysed by 3-oxoacyl-[acyl-carrier-protein] synthase II: SinmeB_1751.
6) 3-Oxohexanoyl-[acp] <=> (3R)-3-Hydroxyhexanoyl-[acyl-carrier protein]. (3R)-3-Hydroxyhexanoyl-[acyl-carrier protein] + NADP+ <=> 3-Oxohexanoyl-[acp] + NADPH + H+ (R04953, EC 1.1.1.100). Catalysed by 3-oxoacyl-[acyl-carrier protein] reductase: SinmeB_3709, SinmeB_5415.
7) (3R)-3-Hydroxyhexanoyl-[acyl-carrier protein] <=> trans-Hex-2-enoyl-[acp]. (3R)-3-Hydroxyhexanoyl-[acyl-carrier protein] <=> trans-Hex-2-enoyl-[acp] + H2O (R04954, EC 4.2.1.59). Catalysed by 3-hydroxyacyl-[acyl-carrier protein] dehydratase / trans-2-decenoyl-[acyl-carrier protein] isomerase: SinmeB_3352; 3-hydroxyacyl-[acyl-carrier-protein] dehydratase: SinmeB_1753.
8) trans-Hex-2-enoyl-[acp] <=> Hexanoyl-[acp]. Reaction R04955 or R04956.
9) Hexanoyl-[acp] + Malonyl-[acyl-carrier protein] => 3-Oxooctanoyl-[acp]. Hexanoyl-[acp] + Malonyl-[acyl-carrier protein] <=> 3-Oxooctanoyl-[acp] + CO2 + Acyl-carrier protein (R04957, EC 2.3.1.179). Catalysed by 3-oxoacyl-[acyl-carrier-protein] synthase II: SinmeB_1751.
10) 3-Oxooctanoyl-[acp] <=> (3R)-3-Hydroxyoctanoyl-[acyl-carrier protein]. (3R)-3-Hydroxyoctanoyl-[acyl-carrier protein] + NADP+ <=> 3-Oxooctanoyl-[acp] + NADPH + H+ (R04536, EC 1.1.1.100). Catalysed by 3-oxoacyl-[acyl-carrier protein] reductase: SinmeB_3709, SinmeB_5415.
11) (3R)-3-Hydroxyoctanoyl-[acyl-carrier protein] <=> trans-Oct-2-enoyl-[acp]. (3R)-3-Hydroxyoctanoyl-[acyl-carrier protein] <=> trans-Oct-2-enoyl-[acp] + H2O (R04537, EC 4.2.1.59). Catalysed by 3-hydroxyacyl-[acyl-carrier protein] dehydratase / trans-2-decenoyl-[acyl-carrier protein] isomerase: SinmeB_3352; 3-hydroxyacyl-[acyl-carrier-protein] dehydratase: SinmeB_1753.
12) trans-Oct-2-enoyl-[acp] <=> Octanoyl-[acp]. Reaction R04958 or R04959.
13) Octanoyl-[acp] + Malonyl-[acyl-carrier protein] => 3-Oxodecanoyl-[acp]. Octanoyl-[acp] + Malonyl-[acyl-carrier protein] <=> 3-Oxodecanoyl-[acp] + CO2 + Acyl-carrier protein (R04960, EC 2.3.1.179). Catalysed by 3-oxoacyl-[acyl-carrier-protein] synthase II: SinmeB_1751.
14) 3-Oxodecanoyl-[acp] <=> (3R)-3-Hydroxydecanoyl-[acyl-carrier protein]. (3R)-3-Hydroxydecanoyl-[acyl-carrier protein] + NADP+ <=> 3-Oxodecanoyl-[acp] + NADPH (R04534, EC 1.1.1.100). Catalysed by 3-oxoacyl-[acyl-carrier protein] reductase: SinmeB_3709, SinmeB_5415.
15) (3R)-3-Hydroxydecanoyl-[acyl-carrier protein] <=> trans-Dec-2-enoyl-[acp]. (3R)-3-Hydroxydecanoyl-[acyl-carrier protein] <=> trans-Dec-2-enoyl-[acp] + H2O (R04535, EC 4.2.1.59). Catalysed by 3-hydroxyacyl-[acyl-carrier protein] dehydratase / trans-2-decenoyl-[acyl-carrier protein] isomerase: SinmeB_3352; 3-hydroxyacyl-[acyl-carrier-protein] dehydratase: SinmeB_1753.
16) trans-Dec-2-enoyl-[acp] <=> Decanoyl-[acp]. Reaction R04961 or R04962.
17) Decanoyl-[acp] + Malonyl-[acyl-carrier protein] => 3-Oxododecanoyl-[acp]. Decanoyl-[acp] + Malonyl-[acyl-carrier protein] <=> 3-Oxododecanoyl-[acp] + CO2 + Acyl-carrier protein (R04963, EC 2.3.1.179). Catalysed by 3-oxoacyl-[acyl-carrier-protein] synthase II: SinmeB_1751.
18) 3-Oxododecanoyl-[acp] <=> (3R)-3-Hydroxydodecanoyl-[acyl-carrier protein]. (3R)-3-Hydroxydodecanoyl-[acyl-carrier protein] + NADP+ <=> 3-Oxododecanoyl-[acp] + NADPH + H+ (R04964, EC 1.1.1.100). Catalysed by 3-oxoacyl-[acyl-carrier protein] reductase: SinmeB_3709, SinmeB_5415.
19) (3R)-3-Hydroxydodecanoyl-[acyl-carrier protein] <=> trans-Dodec-2-enoyl-[acp]. (3R)-3-Hydroxydodecanoyl-[acyl-carrier protein] <=> trans-Dodec-2-enoyl-[acp] + H2O (R04965, EC 4.2.1.59). Catalysed by 3-hydroxyacyl-[acyl-carrier protein] dehydratase / trans-2-decenoyl-[acyl-carrier protein] isomerase: SinmeB_3352; 3-hydroxyacyl-[acyl-carrier-protein] dehydratase: SinmeB_1753.
20) trans-Dodec-2-enoyl-[acp] <=> Dodecanoyl-[acyl-carrier protein]. Reaction R04724 or R04725.
21) Dodecanoyl-[acyl-carrier protein] + Malonyl-[acyl-carrier protein] => 3-Oxotetradecanoyl-[acp]. Dodecanoyl-[acyl-carrier protein] + Malonyl-[acyl-carrier protein] <=> 3-Oxotetradecanoyl-[acp] + CO2 + Acyl-carrier protein (R04726, EC 2.3.1.179). Catalysed by 3-oxoacyl-[acyl-carrier-protein] synthase II: SinmeB_1751.
22) 3-Oxotetradecanoyl-[acp] <=> (3R)-3-Hydroxytetradecanoyl-[acyl-carrier protein]. (3R)-3-Hydroxytetradecanoyl-[acyl-carrier protein] + NADP+ <=> 3-Oxotetradecanoyl-[acp] + NADPH + H+ (R04566, EC 1.1.1.100). Catalysed by 3-oxoacyl-[acyl-carrier protein] reductase: SinmeB_3709, SinmeB_5415.
23) (3R)-3-Hydroxytetradecanoyl-[acyl-carrier protein] <=> trans-Tetradec-2-enoyl-[acp]. (3R)-3-Hydroxytetradecanoyl-[acyl-carrier protein] <=> trans-Tetradec-2-enoyl-[acp] + H2O (R04568, EC 4.2.1.59). Catalysed by 3-hydroxyacyl-[acyl-carrier protein] dehydratase / trans-2-decenoyl-[acyl-carrier protein] isomerase: SinmeB_3352; 3-hydroxyacyl-[acyl-carrier-protein] dehydratase: SinmeB_1753.
24) trans-Tetradec-2-enoyl-[acp] <=> Tetradecanoyl-[acp]. Reaction R04966 or R04967.
25) Tetradecanoyl-[acp] + Malonyl-[acyl-carrier protein] => 3-Oxohexadecanoyl-[acp]. Tetradecanoyl-[acp] + Malonyl-[acyl-carrier protein] <=> 3-Oxohexadecanoyl-[acp] + CO2 + Acyl-carrier protein (R04968, EC 2.3.1.179). Catalysed by 3-oxoacyl-[acyl-carrier-protein] synthase II: SinmeB_1751.
26) 3-Oxohexadecanoyl-[acp] <=> (3R)-3-Hydroxypalmitoyl-[acyl-carrier protein]. (3R)-3-Hydroxypalmitoyl-[acyl-carrier protein] + NADP+ <=> 3-Oxohexadecanoyl-[acp] + NADPH + H+ (R04543, EC 1.1.1.100). Catalysed by 3-oxoacyl-[acyl-carrier protein] reductase: SinmeB_3709, SinmeB_5415.
27) (3R)-3-Hydroxypalmitoyl-[acyl-carrier protein] <=> trans-Hexadec-2-enoyl-[acp]. (3R)-3-Hydroxypalmitoyl-[acyl-carrier protein] <=> trans-Hexadec-2-enoyl-[acp] + H2O (R04544, EC 4.2.1.59). Catalysed by 3-hydroxyacyl-[acyl-carrier protein] dehydratase / trans-2-decenoyl-[acyl-carrier protein] isomerase: SinmeB_3352; 3-hydroxyacyl-[acyl-carrier-protein] dehydratase: SinmeB_1753.
28) trans-Hexadec-2-enoyl-[acp] <=> Hexadecanoyl-[acp]. Reaction R04969 or R04970.

Further reactions
- Acetyl-CoA <=> Malonyl-CoA. ATP + Acetyl-CoA + HCO3- <=> ADP + Orthophosphate + Malonyl-CoA (R00742, EC 6.4.1.2). Catalysed by acetyl-CoA carboxylase carboxyl transferase subunit alpha: SinmeB_2514; acetyl-CoA carboxylase carboxyl transferase subunit beta: SinmeB_3136.
- Hexadecanoic acid => Palmitoyl-CoA. ATP + Hexadecanoic acid + CoA <=> AMP + Palmitoyl-CoA + Diphosphate (R01280, EC 6.2.1.3). Catalysed by long-chain-fatty-acid---CoA ligase: SinmeB_0119, SinmeB_4870.
- Acyl-[acyl-carrier protein] + Malonyl-[acyl-carrier protein] => 3-Oxoacyl-[acyl-carrier protein]. Acyl-[acyl-carrier protein] + Malonyl-[acyl-carrier protein] <=> 3-Oxoacyl-[acyl-carrier protein] + CO2 + Acyl-carrier protein (R02768, EC 2.3.1.179). Catalysed by 3-oxoacyl-[acyl-carrier-protein] synthase II: SinmeB_1751.
- 3-Oxoacyl-[acyl-carrier protein] <=> (3R)-3-Hydroxyacyl-[acyl-carrier protein]. (3R)-3-Hydroxyacyl-[acyl-carrier protein] + NADP+ <=> 3-Oxoacyl-[acyl-carrier protein] + NADPH + H+ (R02767, EC 1.1.1.100). Catalysed by 3-oxoacyl-[acyl-carrier protein] reductase: SinmeB_3709, SinmeB_5415.
- (3R)-3-Hydroxyacyl-[acyl-carrier protein] <=> trans-2,3-Dehydroacyl-[acyl-carrier protein]. (3R)-3-Hydroxyacyl-[acyl-carrier protein] <=> trans-2,3-Dehydroacyl-[acyl-carrier protein] + H2O (R10208, EC 4.2.1.59). Catalysed by 3-hydroxyacyl-[acyl-carrier protein] dehydratase / trans-2-decenoyl-[acyl-carrier protein] isomerase: SinmeB_3352; 3-hydroxyacyl-[acyl-carrier-protein] dehydratase: SinmeB_1753.
- Hexadecanoyl-[acp] + Malonyl-[acyl-carrier protein] => 3-Oxostearoyl-[acp]. Hexadecanoyl-[acp] + Malonyl-[acyl-carrier protein] <=> 3-Oxostearoyl-[acp] + Acyl-carrier protein + CO2 (R07762, EC 2.3.1.179). Catalysed by 3-oxoacyl-[acyl-carrier-protein] synthase II: SinmeB_1751.
- 3-Oxostearoyl-[acp] <=> (3R)-3-Hydroxyoctadecanoyl-[acyl-carrier protein]. 3-Oxostearoyl-[acp] + NADPH + H+ <=> (3R)-3-Hydroxyoctadecanoyl-[acyl-carrier protein] + NADP+ (R07763, EC 1.1.1.100). Catalysed by 3-oxoacyl-[acyl-carrier protein] reductase: SinmeB_3709, SinmeB_5415.
- (3R)-3-Hydroxyoctadecanoyl-[acyl-carrier protein] <=> (2E)-Octadecenoyl-[acp]. (3R)-3-Hydroxyoctadecanoyl-[acyl-carrier protein] <=> (2E)-Octadecenoyl-[acp] + H2O (R07764, EC 2.3.1.-, 4.2.1.-). Catalysed by 3-hydroxyacyl-[acyl-carrier-protein] dehydratase: SinmeB_1753.
- trans-Dec-2-enoyl-[acp] <=> cis-Dec-3-enoyl-[acp] (R07639, EC 5.3.3.14). Catalysed by 3-hydroxyacyl-[acyl-carrier protein] dehydratase / trans-2-decenoyl-[acyl-carrier protein] isomerase: SinmeB_3352.
- Long-chain fatty acid => Long-chain acyl-CoA. ATP + Long-chain fatty acid + CoA <=> AMP + Diphosphate + Long-chain acyl-CoA (R00390, EC 6.2.1.3). Catalysed by long-chain-fatty-acid---CoA ligase: SinmeB_0119, SinmeB_4870.

Modules complete in this genome
- beta-Oxidation, acyl-CoA synthesis (M00086)
- Fatty acid biosynthesis, elongation (M00083)
